Pentose phosphate pathway in Salmonella typhimurium (strain 4/74)
Subsystem of Path2Models BMID000000141954, a genome-scale metabolic model of Salmonella typhimurium (strain 4/74). It holds 33 reactions and 69 genes.
The model assigns no subsystems; reactions are grouped by the KEGG pathway of their KEGG reaction, so a group may be only a fragment of its pathway. Arrows are two-way because the pipeline did not curate directions.

1. D-fructose-1,6-bisphosphate D-glyceraldehyde-3-phosphate-lyase (glycerone-phosphate-forming), EC 4.1.2.13
   D-fructofuranose 1,6-bisphosphate(4-) <=> D-glyceraldehyde 3-phosphate + glycerone phosphate  (intracellular)
   Genes: STM474_2228 or STM474_3215 or MetaCyc_GH9O_692_MONOMER or MetaCyc_GH9O_880_MONOMER or MetaCyc_GH9O_3619_MONOMER or MetaCyc_GH9O_3816_MONOMER or MetaCyc_GH9O_4688_MONOMER or MetaCyc_GH9O_4971_MONOMER or MetaCyc_GH9O_5042_MONOMER

2. 2-dehydro-3-deoxy-D-gluconate-6-phosphate D-glyceraldehyde-3-phosphate-lyase, EC 4.1.2.-, 4.1.2.14
   pyruvate + D-glyceraldehyde 3-phosphate <=> 2-dehydro-3-deoxy-6-phosphonato-D-gluconate(3-)  (intracellular)
   Genes: STM474_1916 or MetaCyc_GH9O_1283_MONOMER

3. ATP:2-dehydro-3-deoxy-D-gluconate 6-phosphotransferase, EC 2.7.1.45
   H(+) + 2-dehydro-3-deoxy-6-phosphonato-D-gluconate(3-) + ADP <=> ATP + 2-dehydro-3-deoxy-D-gluconate  (intracellular)
   Genes: STM474_3781 or MetaCyc_GH9O_4476_MONOMER

4. 6-Phospho-D-gluconate hydro-lyase(2-dehydro-3-deoxy-6-phospho-D-gluconate-forming), EC 4.2.1.12
   H2O + 2-dehydro-3-deoxy-6-phosphonato-D-gluconate(3-) <=> 6-phosphonatooxy-D-gluconate  (intracellular)
   Genes: STM474_1917 or MetaCyc_GH9O_1282_MONOMER

5. 6-phospho-D-gluconate:NADP+ 2-oxidoreductase (decarboxylating), EC 1.1.1.-, 1.1.1.44
   CO(2) + D-ribulose 5-phosphate(2-) + NADPH <=> 6-phosphonatooxy-D-gluconate + NADP(+)  (intracellular)
   Genes: STM474_2166 or MetaCyc_GH9O_949_MONOMER

6. 6-Phospho-D-glucono-1,5-lactone lactonohydrolase, EC 3.1.1.31
   H2O + 6-O-phosphono-D-glucono-1,5-lactone <=> H(+) + 6-phosphonatooxy-D-gluconate  (intracellular)
   Genes: STM474_0810 or MetaCyc_GH9O_2732_MONOMER

7. ATP:D-Gluconate 6-phosphotransferase, EC 2.7.1.12
   H(+) + 6-phosphonatooxy-D-gluconate + ADP <=> ATP + D-gluconate  (intracellular)
   Genes: STM474_3708 or STM474_4683 or MetaCyc_GH9O_4387_MONOMER or MetaCyc_GH9O_5632_MONOMER

8. D-gluconate:NADP+ 2-oxidoreductase, EC 1.1.1.215
   H(+) + 2-dehydro-D-gluconate + NADPH <=> D-gluconate + NADP(+)  (intracellular)
   Genes: STM474_3818 or MetaCyc_GH9O_4520_MONOMER

9. D-Gluconate:(acceptor) 2-oxidoreductase, EC 1.1.99.3
   H(+) + D-gluconate + FAD <=> H(+) + FADH2 + 2-dehydro-D-gluconate  (intracellular)
   Genes: STM474_3818

10. D-Glucono-1,5-lactone lactonohydrolase, EC 3.1.1.17
   H2O + D-glucono-1,5-lactone <=> H(+) + D-gluconate  (intracellular)

11. D-glucose-6-phosphate:NADP+ 1-oxidoreductase, EC 1.1.1.49
   H(+) + 6-O-phosphono-D-glucono-1,5-lactone + NADPH <=> NADP(+) + beta-D-glucose 6-phosphate(2-)  (intracellular)
   Genes: STM474_1918 or MetaCyc_GH9O_1280_MONOMER

12. alpha-D-Glucose 6-phosphate ketol-isomerase, EC 5.1.3.15, 5.3.1.9
   alpha-D-glucose 6-phosphate(2-) <=> beta-D-glucose 6-phosphate(2-)  (intracellular)
   Genes: STM474_2892 or STM474_4415 or STM474_1293

13. beta-D-Glucose:NADP+ 1-oxoreductase, EC 1.1.1.119, 1.1.1.47
   H(+) + D-glucono-1,5-lactone + NADPH <=> beta-D-glucose + NADP(+)  (intracellular)
   Genes: MetaCyc_GH9O_207_MONOMER

14. 2-deoxy-D-ribose-5-phosphate acetaldehyde-lyase (D-glyceraldehyde-3-phosphate-forming), EC 4.1.2.4
   D-glyceraldehyde 3-phosphate + acetaldehyde <=> 2-deoxy-D-ribofuranose 5-phosphate(2-)  (intracellular)
   Genes: STM474_4772 or MetaCyc_GH9O_5736_MONOMER

15. R02750, EC 2.7.1.15
   H(+) + 2-deoxy-D-ribofuranose 5-phosphate(2-) + ADP <=> ATP + Deoxyribose  (intracellular)
   Genes: STM474_3967 or STM474_4064

16. 2-deoxy-D-ribose 1-phosphate 1,5-phosphomutase, EC 5.4.2.7
   2-deoxy-alpha-D-ribose 1-phosphate(2-) <=> 2-deoxy-D-ribofuranose 5-phosphate(2-)  (intracellular)
   Genes: STM474_4774 or MetaCyc_GH9O_5738_MONOMER

17. Sedoheptulose-7-phosphate:D-glyceraldehyde-3-phosphate glycolaldehyde transferase, EC 2.2.1.1
   sedoheptulose 7-phosphate(2-) + D-glyceraldehyde 3-phosphate <=> D-xylulose 5-phosphate(2-) + D-ribose 5-phosphate  (intracellular)
   Genes: STM474_2437 or STM474_2438 or STM474_2577 or STM474_3223 or MetaCyc_GH9O_476_MONOMER or MetaCyc_GH9O_3825_MONOMER

18. ATP:D-ribose-5-phosphate diphosphotransferase, EC 2.7.6.1
   H(+) + AMP + 5-phosphoribosyl diphosphate <=> ATP + D-ribose 5-phosphate  (intracellular)
   Genes: STM474_1799 or MetaCyc_GH9O_1444_MONOMER

19. D-Ribose 1,5-phosphomutase, EC 5.4.2.2, 5.4.2.7
   alpha-D-ribose 1-phosphate(2-) <=> D-ribose 5-phosphate  (intracellular)
   Genes: STM474_4774 or STM474_0719 or MetaCyc_GH9O_5738_MONOMER

20. ATP:D-ribose 5-phosphotransferase, EC 2.7.1.15
   H(+) + ADP + D-ribose 5-phosphate <=> ATP + beta-D-ribose  (intracellular)
   Genes: STM474_3967 or STM474_4064

21. D-ribose-5-phosphate aldose-ketose-isomerase, EC 5.3.1.20, 5.3.1.6
   D-ribulose 5-phosphate(2-) <=> D-ribose 5-phosphate  (intracellular)
   Genes: STM474_3210 or MetaCyc_GH9O_3808_MONOMER

22. D-Ribulose-5-phosphate 3-epimerase, EC 5.1.3.1
   D-xylulose 5-phosphate(2-) <=> D-ribulose 5-phosphate(2-)  (intracellular)
   Genes: STM474_3650 or STM474_4262 or MetaCyc_GH9O_4323_MONOMER

23. D-arabino-hex-3-ulose-6-phosphate formaldehyde-lyase (D-ribulose-5-phosphate-forming), EC 4.1.2.-, 4.1.2.43
   D-ribulose 5-phosphate(2-) + formaldehyde <=> D-arabino-hex-3-ulose 6-phosphate(2-)  (intracellular)
   Genes: STM474_2890

24. D-arabino-hex-3-ulose-6-phosphate isomerase, EC 5.3.1.27
   beta-D-fructofuranose 6-phosphate(2-) <=> D-arabino-hex-3-ulose 6-phosphate(2-)  (intracellular)
   Genes: STM474_2891

25. D-Fructose 6-phosphate:D-glyceraldehyde-3-phosphate glycolaldehyde transferase, EC 2.2.1.1
   D-xylulose 5-phosphate(2-) + D-erythrose 4-phosphate(2-) <=> D-glyceraldehyde 3-phosphate + beta-D-fructofuranose 6-phosphate(2-)  (intracellular)
   Genes: STM474_2437 or STM474_2438 or STM474_2577 or STM474_3223 or MetaCyc_GH9O_476_MONOMER or MetaCyc_GH9O_3825_MONOMER

26. sedoheptulose-7-phosphate:D-glyceraldehyde-3-phosphate glyceronetransferase, EC 2.2.1.2
   D-erythrose 4-phosphate(2-) + beta-D-fructofuranose 6-phosphate(2-) <=> sedoheptulose 7-phosphate(2-) + D-glyceraldehyde 3-phosphate  (intracellular)
   Genes: STM474_0007 or STM474_2576 or MetaCyc_GH9O_7_MONOMER or MetaCyc_GH9O_477_MONOMER

27. ATP:D-fructose-6-phosphate 1-phosphotransferase, EC 2.7.1.11
   H(+) + D-fructofuranose 1,6-bisphosphate(4-) + ADP <=> ATP + beta-D-fructofuranose 6-phosphate(2-)  (intracellular)
   Genes: STM474_1331 or STM474_3411 or STM474_4244 or STM474_4267 or STM474_4612 or MetaCyc_GH9O_2011_MONOMER or MetaCyc_GH9O_5024_MONOMER

28. D-Fructose-1,6-bisphosphate 1-phosphohydrolase, EC 3.1.3.11
   H2O + D-fructofuranose 1,6-bisphosphate(4-) <=> beta-D-fructofuranose 6-phosphate(2-) + phosphate  (intracellular)
   Genes: STM474_4267 or STM474_4612 or STM474_1331 or STM474_3411 or STM474_4244 or MetaCyc_GH9O_5050_MONOMER or MetaCyc_GH9O_5545_MONOMER

29. alpha-D-Glucose 6-phosphate ketol-isomerase, EC 5.3.1.9
   beta-D-fructofuranose 6-phosphate(2-) <=> alpha-D-glucose 6-phosphate(2-)  (intracellular)
   Genes: STM474_2892 or STM474_4415 or MetaCyc_GH9O_5189_MONOMER

30. ADP:D-fructose-6-phosphate 1-phosphotransferase, EC 2.7.1.146
   H(+) + AMP + D-fructofuranose 1,6-bisphosphate(4-) <=> ADP + beta-D-fructofuranose 6-phosphate(2-)  (intracellular)
   Genes: STM474_1331 or STM474_3411 or STM474_4244 or STM474_4267 or STM474_4612

31. D-glucose:ubiquinone oxidoreductase, EC 1.1.5.2
   D-glucono-1,5-lactone + Ubiquinol <=> D-glucopyranose + Ubiquinone  (intracellular)
   Genes: STM474_0178

32. D-glucose:acceptor 1-oxidoreductase, EC 1.1.99.10, 1.1.99.35
   AH2 + D-glucono-1,5-lactone <=> D-glucopyranose + an oxidized electron acceptor  (intracellular)
   Genes: STM474_0178 or MetaCyc_GH9O_207_MONOMER

33. ATP:(R)-glycerate 2-phosphotransferase, EC 2.7.1.165, 2.7.1.31
   H(+) + 2-phospho-D-glycerate + ADP <=> D-glycerate + ATP  (intracellular)
   Genes: MetaCyc_GH9O_4043_MONOMER

Genes: STM474_2228, STM474_3215, MetaCyc_GH9O_692_MONOMER, MetaCyc_GH9O_880_MONOMER, MetaCyc_GH9O_3619_MONOMER, MetaCyc_GH9O_3816_MONOMER, MetaCyc_GH9O_4688_MONOMER, MetaCyc_GH9O_4971_MONOMER, MetaCyc_GH9O_5042_MONOMER, STM474_1331, STM474_3411, STM474_4244, STM474_4267, STM474_4612, MetaCyc_GH9O_2011_MONOMER, MetaCyc_GH9O_5024_MONOMER, MetaCyc_GH9O_5050_MONOMER, MetaCyc_GH9O_5545_MONOMER, STM474_2892, STM474_4415, MetaCyc_GH9O_5189_MONOMER, STM474_1293, STM474_1916, MetaCyc_GH9O_1283_MONOMER, STM474_3967, STM474_4064, STM474_4774, MetaCyc_GH9O_5738_MONOMER, STM474_4772, MetaCyc_GH9O_5736_MONOMER, STM474_1799, MetaCyc_GH9O_1444_MONOMER, STM474_0719, STM474_2437, STM474_2438, STM474_2577, STM474_3223, MetaCyc_GH9O_476_MONOMER, MetaCyc_GH9O_3825_MONOMER, STM474_3210, MetaCyc_GH9O_3808_MONOMER, STM474_3650, STM474_4262, MetaCyc_GH9O_4323_MONOMER, STM474_2166, MetaCyc_GH9O_949_MONOMER, STM474_0810, MetaCyc_GH9O_2732_MONOMER, STM474_1918, MetaCyc_GH9O_1280_MONOMER, STM474_3781, MetaCyc_GH9O_4476_MONOMER, STM474_1917, MetaCyc_GH9O_1282_MONOMER, STM474_3708, STM474_4683, MetaCyc_GH9O_4387_MONOMER, MetaCyc_GH9O_5632_MONOMER, STM474_0178, STM474_0007, STM474_2576, MetaCyc_GH9O_7_MONOMER, MetaCyc_GH9O_477_MONOMER, STM474_3818, MetaCyc_GH9O_4520_MONOMER, STM474_2890, STM474_2891, MetaCyc_GH9O_207_MONOMER, MetaCyc_GH9O_4043_MONOMER